NUCLEOTIDE SALVAGE PATHWAY in an organism or community that the file does not name
Subsystem of AUG15_reduced_model_CF_ZeLa_P2_Bio145 (LewisLabUCSD/iCHO3K), a genome-scale metabolic model of an organism or community that the file does not name. It holds 3 reactions and 2 genes.

reaction | equation | compartment | EC | gene rule | PMID
adenine phosphoribosyltransferase | adenine + 5-phospho-alpha-d-ribose 1-diphosphate → amp c10h12n5o7p + diphosphate | cytosol | 2.4.2.7, 2.4.2.8 | Aprt | -
guanine phosphoribosyltransferase | 5-phospho-alpha-d-ribose 1-diphosphate + guanine → diphosphate + gmp c10h12n5o8p | cytosol | 2.4.2.22, 2.4.2.7, 2.4.2.8 | Hprt1 | -
hypoxanthine phosphoribosyltransferase (Hypoxanthine) | 5-phospho-alpha-d-ribose 1-diphosphate + hypoxanthine → diphosphate + imp c10h11n4o8p | cytosol | 2.4.2.8 | Hprt1 | -

Genes: Aprt, Hprt1